AGORA2 Staphylococcus aureus subsp aureus 21342: Fructose and mannose metabolism
Organism: Staphylococcus aureus subsp aureus 21342
6 reactions and 6 genes.

- D-Fructose 1-phosphate ⇌ Dihydroxyacetone phosphate + D-Glyceraldehyde in the cytosol. D-Fructose 1-Phosphate D-Glyceraldehyde-3-Phosphate-Lyase (EC 4.1.2.13), encoded by SA21342_RS13055.
- ATP + D-Mannose → ADP + H+ + D-Mannose 6-phosphate in the cytosol. Hexokinase (D-Mannose:ATP) (EC 2.7.1.1, 2.7.1.7), no gene assigned.
- D-Mannose 6-phosphate ⇌ D-Fructose 6-phosphate in the cytosol. Mannose-6-Phosphate Isomerase (EC 5.3.1.8), encoded by SA21342_RS10965 or SA21342_RS05435.
- D-Mannitol 1-phosphate + NAD+ ⇌ D-Fructose 6-phosphate + H+ + NADH in the cytosol. mannitol-1-phosphate 5-dehydrogenase (EC 1.1.1.17), encoded by SA21342_RS16910.
- D-Mannose 1-phosphate ⇌ D-Mannose 6-phosphate in the cytosol. Phosphomannomutase (EC 5.4.2.8), encoded by SA21342_RS09925.
- ATP + D-Fructose → ADP + D-Fructose 6-phosphate + H+ in the cytosol. Hexokinase (D-Fructose:ATP) (EC 2.7.1.1, 2.7.1.4), encoded by SA21342_RS12640.

Genes: SA21342_RS13055, SA21342_RS12640, SA21342_RS16910, SA21342_RS10965, SA21342_RS05435, SA21342_RS09925